Galactose metabolism in Lactiplantibacillus plantarum
Subsystem of Lactobacillus plantarum strain WLPL04 (Tjmoutinho/Lactobacillus), a genome-scale metabolic model of Lactiplantibacillus plantarum. It holds 15 reactions and 17 genes.
The model file names no subsystems; reactions are grouped by the subsystem or pathway that their identifiers have in BiGG, VMH, KEGG or MetaCyc, so a group may be only a fragment of its pathway.

1. UDPglucose 4-epimerase (rxn00214_c), EC 5.1.3.2
   UDP-glucose <-> UDP-galactose  (cytosol)
   Genes: 1590_._156_._peg_._123 or 1590_._156_._peg_._2332 or 1590_._156_._peg_._984

2. UTP:alpha-D-galactose-1-phosphate uridylyltransferase (rxn00355_c), EC 2.7.7.10
   UTP + D-Galactose 1-phosphate <-> PPi + UDP-galactose  (cytosol)
   Genes: 1590_._156_._peg_._122 or 1590_._156_._peg_._725

3. D-Galactose 6-phosphate ketol-isomerase (rxn02318_c), EC 5.3.1.26
   6-Phospho-D-galactose <-> D-Tagatose 6-phosphate  (cytosol)
   Genes: 1590_._156_._peg_._191

4. UTP:D-Tagatose 6-phosphate 1-phosphotransferase (rxn02316_c), EC 2.7.1.11
   UTP + D-Tagatose 6-phosphate <-> UDP + H+ + D-Tagatose 1,6-biphosphate  (cytosol)
   Genes: 1590_._156_._peg_._2904 or 1590_._156_._peg_._3056

5. CTP:D-Tagatose 6-phosphate 1-phosphotransferase (rxn02315_c), EC 2.7.1.11
   CTP + D-Tagatose 6-phosphate <-> H+ + CDP + D-Tagatose 1,6-biphosphate  (cytosol)
   Genes: 1590_._156_._peg_._2904 or 1590_._156_._peg_._3056

6. ATP:D-tagatose-6-phosphate 1-phosphotransferase (rxn02314_c), EC 2.7.1.11, 2.7.1.144, 2.7.1.56
   ATP + D-Tagatose 6-phosphate <-> ADP + H+ + D-Tagatose 1,6-biphosphate  (cytosol)
   Genes: 1590_._156_._peg_._975 or 1590_._156_._peg_._805 or (1590_._156_._peg_._2904 or 1590_._156_._peg_._3056) or 1590_._156_._peg_._124

7. ITP:D-Tagatose 6-phosphate 1-phosphotransferase (rxn02317_c), EC 2.7.1.11
   ITP + D-Tagatose 6-phosphate <-> H+ + IDP + D-Tagatose 1,6-biphosphate  (cytosol)
   Genes: 1590_._156_._peg_._2904 or 1590_._156_._peg_._3056

8. Galactitol-1-phosphate:NAD oxidoreductase (rxn03856_c), EC 1.1.1.-, 1.1.1.251
   NAD + Galactitol 1-phosphate <-> NADH + H+ + D-Tagatose 6-phosphate  (cytosol)
   Genes: 1590_._156_._peg_._183 or 1590_._156_._peg_._183

9. a-galactosidase (stachyose) (rxn02596_c), EC 3.2.1.22
   H2O + Stachyose -> Galactose + Melitose  (cytosol)
   Genes: 1590_._156_._peg_._127

10. melibiose galactohydrolase (rxn00817_c), EC 3.2.1.22
   H2O + Melibiose <-> D-Glucose + Galactose  (cytosol)
   Genes: 1590_._156_._peg_._127

11. ATP:D-galactose 1-phosphotransferase (rxn00808_c), EC 2.7.1.6
   ATP + Galactose <-> ADP + H+ + D-Galactose 1-phosphate  (cytosol)
   Genes: 1590_._156_._peg_._124

12. Raffinose galactohydrolase (rxn00818_c), EC 3.2.1.22
   H2O + Melitose -> Sucrose + Galactose  (cytosol)
   Genes: 1590_._156_._peg_._127

13. sucrose glucohydrolase (rxn00575_c), EC 3.2.1.10, 3.2.1.20, 3.2.1.48
   H2O + Sucrose -> D-Glucose + D-Fructose  (cytosol)
   Genes: 1590_._156_._peg_._393 or 1590_._156_._peg_._407 or 1590_._156_._peg_._410

14. 2-dehydro-3-deoxy-D-galactonate-6-phosphate D-glyceraldehyde-3-phosphate-lyase (pyruvate-forming) (rxn00783_c), EC 4.1.2.21, 4.1.2.55
   2-Dehydro-3-deoxy-D-galactonate 6-phosphate <-> Pyruvate + Glyceraldehyde3-phosphate  (cytosol)
   Genes: 1590_._156_._peg_._1995

15. rxn03838 (rxn03838_c), EC 3.2.1.22
   H2O + Manninotriose -> Galactose + Melibiose  (cytosol)
   Genes: 1590_._156_._peg_._127

Genes: 1590_._156_._peg_._2904, 1590_._156_._peg_._3056, 1590_._156_._peg_._975, 1590_._156_._peg_._805, 1590_._156_._peg_._124, 1590_._156_._peg_._123, 1590_._156_._peg_._2332, 1590_._156_._peg_._984, 1590_._156_._peg_._393, 1590_._156_._peg_._407, 1590_._156_._peg_._410, 1590_._156_._peg_._191, 1590_._156_._peg_._127, 1590_._156_._peg_._183, 1590_._156_._peg_._122, 1590_._156_._peg_._725, 1590_._156_._peg_._1995